One subsystem of EMBL GEMs Staphylococcus lugdunensis HKU09 01, a genome-scale metabolic model of Staphylococcus lugdunensis HKU09 01: 7 reactions and 7 genes.
The model file names no subsystems; reactions are grouped by the subsystem or pathway that their identifiers have in BiGG, VMH, KEGG or MetaCyc, so a group may be only a fragment of its pathway.

1. D-serine dehydrogenase
   NADP+ + D-Serine <=> 2-Aminomalonate semialdehyde + H+ + NADPH  (cytosol)
   Genes: WP_002478651.1

2. L-serine dehydrogenase, EC 1.1.1.276
   NADP+ + L-Serine <=> 2-Aminomalonate semialdehyde + H+ + NADPH  (cytosol)
   Genes: WP_002459497.1 or WP_002478651.1

3. Glycine hydroxymethyltransferase, reversible, EC 2.1.2.1
   L-Serine + 5,6,7,8-Tetrahydrofolate <=> Glycine + H2O + 5,10-Methylenetetrahydrofolate  (cytosol)
   Genes: WP_002478960.1

4. Glycine C-acetyltransferase, EC 2.3.1.37
   Acetyl-CoA + Glycine <=> L-2-Amino-3-oxobutanoate + CoA  (cytosol)
   Genes: AL499_RS05680 [WP_002479459_1]

5. Phosphoglycerate dehydrogenase, EC 1.1.1.95
   3-Phospho-D-glycerate + NAD+ => 3-Phosphohydroxypyruvate + H+ + NADH  (cytosol)
   Genes: WP_002478031.1

6. Phosphoserine transaminase, EC 2.6.1.52
   3-Phosphohydroxypyruvate + L-Glutamate => 2-Oxoglutarate + O-Phospho-L-serine  (cytosol)

7. L-serine deaminase, EC 4.3.1.19
   L-Serine => Ammonium + Pyruvate  (cytosol)
   Genes: sdaAB [WP_002460450_1] and WP_002478615.1

Genes: WP_002478651.1, WP_002478960.1, AL499_RS05680, WP_002459497.1, WP_002478031.1, sdaAB, WP_002478615.1

Subsystem: Glycine and Serine Metabolism